Glyoxylate and dicarboxylate metabolism in Erwinia billingiae Eb661
Subsystem of KBase model GCF_000196615.1, a genome-scale metabolic model of Erwinia billingiae Eb661. It holds 14 reactions and 23 genes.
The model file names no subsystems; reactions are grouped by the subsystem or pathway that their identifiers have in BiGG, VMH, KEGG or MetaCyc, so a group may be only a fragment of its pathway.

1. (R)-Glycerate:NAD+ oxidoreductase, EC 1.1.1.60
   NAD + Glycerate <=> NADH + H+ + Tartronate semialdehyde  (cytosol)
   Genes: EBC_RS12025 and garR [EBC_RS19485]

2. hydroxypyruvate aldose-ketose-isomerase, EC 5.3.1.22
   Hydroxypyruvate <=> Tartronate semialdehyde  (cytosol)
   Genes: EBC_RS04770 and EBC_RS23155

3. (R)-Glycerate:NADP+ oxidoreductase, EC 1.1.1.60
   NADP + Glycerate <=> NADPH + H+ + Tartronate semialdehyde  (cytosol)
   Genes: EBC_RS12025 and garR [EBC_RS19485]

4. isocitrate glyoxylate-lyase (succinate-forming), EC 4.1.3.1
   Isocitrate <=> Succinate + Glyoxalate  (cytosol)
   Genes: aceA [EBC_RS02930]

5. aldehyde dehydrogenase (glyoxylate, NAD)
   H2O + NAD + Glyoxalate <=> NADH + 2 H+ + Oxalate  (cytosol)
   Genes: EBC_RS15905 and exaC [EBC_RS14800] and EBC_RS12480

6. 4-hydroxy-2-oxoglutarate glyoxylate-lyase (pyruvate-forming), EC 4.1.3.16, 4.1.3.42
   4-Hydroxy-2-oxoglutarate <=> Pyruvate + Glyoxalate  (cytosol)
   Genes: EBC_RS02940 and EBC_RS14220

7. glycolaldehyde:NAD+ oxidoreductase, EC 1.2.1.21
   H2O + NAD + Glycolaldehyde => NADH + 2 H+ + Glycolate  (cytosol)
   Genes: aldA [EBC_RS11970]

8. Glycolate:NAD+ oxidoreductase, EC 1.1.1.26, 1.1.1.29, 1.1.99.14
   NAD + Glycolate => NADH + Glyoxalate + H+  (cytosol)

9. hydrogen-peroxide:hydrogen-peroxide oxidoreductase, EC 1.11.1.21, 1.11.1.6
   2 H2O2 => 2 H2O + O2  (cytosol)
   Genes: katE [EBC_RS11170] and EBC_RS12905 and EBC_RS16955

10. tartrate dehydrogenase, EC 1.1.1.93
   NAD + Tartrate <=> NADH + H+ + Oxaloglycolate  (cytosol)
   Genes: EBC_RS24080

11. meso-Tartaric acid:NAD+ oxidoreductase, EC 1.1.1.93
   NAD + meso-Tartrate <=> NADH + H+ + Oxaloglycolate  (cytosol)
   Genes: EBC_RS24080

12. 10-Formyltetrahydrofolate amidohydrolase, EC 3.5.1.10
   H2O + 10-Formyltetrahydrofolate => Formate + H+ + Tetrahydrofolate  (cytosol)
   Genes: purU [EBC_RS13805]

13. Formate:NAD+ oxidoreductase, EC 1.17.1.9, 1.2.1.2
   NAD + Formate => NADH + CO2  (cytosol)
   Genes: EBC_RS13515 or (fdnG [EBC_RS24325] and EBC_RS24320) or fdoI [EBC_RS24335] or fdxH [EBC_RS24330] or fdhD [EBC_RS24315]

14. 2-Phosphoglycolate phosphohydrolase, EC 3.1.3.18
   H2O + 2-Phosphoglycolate => Phosphate + Glycolate  (cytosol)
   Genes: EBC_RS22620